One subsystem of EMBL GEMs Bacteroides cellulosilyticus WH2, a genome-scale metabolic model of Bacteroides cellulosilyticus WH2: 4 reactions and 5 genes.
The model file names no subsystems; reactions are grouped by the subsystem or pathway that their identifiers have in BiGG, VMH, KEGG or MetaCyc, so a group may be only a fragment of its pathway.

- 2-Oxoglutarate + Coenzyme A + H+ + Oxidized ferredoxin → CO2 + Succinyl-CoA + Reduced ferredoxin in the cytosol. 2-oxoglutarate synthase (rev) (EC 1.2.7.3), no gene assigned.
- ATP + Bicarbonate + Pyruvate → ADP + H+ + Oxaloacetate + Phosphate in the cytosol. Pyruvate carboxylase (EC 6.4.1.1), encoded by WP_007209952.1 or accC [WP_007209953_1] or INE78_RS24135 [WP_007215595_1] or (accC [WP_007209953_1] and WP_029428307.1).
- Nicotinamide adenine dinucleotide + Dihydrolipoamide → H+ + Nicotinamide adenine dinucleotide - reduced + Lipoamide in the cytosol. Pyruvate dehydrogenase (dihydrolipoamide dehydrogenase) reversible (EC 1.8.1.4), encoded by WP_029426378.1.
- 2-Oxoglutarate + H+ + Lipoamide ⇌ CO2 + S Succinyldihydrolipoamide in the cytosol. Oxoglutarate dehydrogenase (lipoamide) (EC 1.2.4.2), no gene assigned.

Genes: WP_007209952.1, accC, INE78_RS24135, WP_029428307.1, WP_029426378.1

Subsystem: TCA cycle